Path2Models BMID000000141369: Pyrimidine metabolism
Organism: Clostridium perfringens (strain SM101 / Type A)
73 reactions and 79 genes.
The model assigns no subsystems; reactions are grouped by the KEGG pathway of their KEGG reaction, so a group may be only a fragment of its pathway. Arrows are two-way because the pipeline did not curate directions.

- UDP + ADP <=> ATP + UMP(2-) in the intracellular. ATP:UMP phosphotransferase (EC 2.7.4.14, 2.7.4.22, 2.7.4.25, 2.7.4.4), encoded by CPR_1670 or CPR_1151 or MetaCyc_GI76_1681_MONOMER or MetaCyc_GI76_1167_MONOMER.
- uracil + 5-phosphoribosyl diphosphate <=> diphosphate(3-) + UMP(2-) in the intracellular. UMP:diphosphate phospho-alpha-D-ribosyltransferase (EC 2.4.2.9), encoded by CPR_1817 or CPR_2172 or MetaCyc_GI76_1828_MONOMER or MetaCyc_GI76_2184_MONOMER.
- orotate + 5-phosphoribosyl diphosphate <=> diphosphate(3-) + orotidine 5'-phosphate(3-) in the intracellular. Orotidine-5'-phosphate:diphosphate phospho-alpha-D-ribosyl-transferase (EC 2.4.2.10), encoded by CPR_1196 or MetaCyc_GI76_1212_MONOMER.
- H(+) + orotidine 5'-phosphate(3-) <=> CO(2) + UMP(2-) in the intracellular. orotidine-5'-phosphate carboxy-lyase (UMP-forming) (EC 4.1.1.23), encoded by CPR_1199 or MetaCyc_GI76_1215_MONOMER.
- H(+) + ADP + UMP(2-) <=> uridine + ATP in the intracellular. ATP:uridine 5'-phosphotransferase (EC 2.7.1.48), encoded by CPR_1347 or CPR_1740 or MetaCyc_GI76_1751_MONOMER.
- 2 H(+) + UDP + UMP(2-) <=> UTP (3-) + uridine in the intracellular. UTP:uridine 5'-phosphotransferase (EC 2.7.1.48), encoded by CPR_1347 or CPR_1740.
- H(+) + uridine + GTP <=> H(+) + GDP(2-) + UMP(2-) in the intracellular. GTP:uridine 5'-phosphotransferase (EC 2.7.1.48), encoded by CPR_1347 or CPR_1740 or MetaCyc_GI76_1751_MONOMER.
- H(+) + cytidine + GTP <=> H(+) + GDP(2-) + CMP in the intracellular. GTP:cytidine 5'-phosphotransferase (EC 2.7.1.-, 2.7.1.48), encoded by CPR_1347 or CPR_1740.
- 2 H(+) + UMP(2-) + IDP <=> uridine + ITP(3-) in the intracellular. ITP:uridine 5'-phosphotransferase (EC 2.7.1.48), encoded by CPR_1347 or CPR_1740.
- 2 H(+) + CMP + IDP <=> cytidine + ITP(3-) in the intracellular. ITP:cytidine 5'-phosphotransferase (EC 2.7.1.48), encoded by CPR_1347 or CPR_1740.
- H(+) + CMP + ADP <=> ATP + cytidine in the intracellular. ATP:cytidine 5'-phosphotransferase (EC 2.7.1.-, 2.7.1.48, 2.7.1.76), encoded by CPR_1347 or CPR_1740.
- 2 H(+) + UDP + CMP <=> UTP (3-) + cytidine in the intracellular. UTP:cytidine 5'-phosphotransferase (EC 2.7.1.48), encoded by CPR_1347 or CPR_1740.
- H(+) + CMP + dADP <=> dATP + cytidine in the intracellular. dATP:cytidine 5'-phosphotransferase (EC 2.7.1.48), encoded by CPR_1347 or CPR_1740.
- 2 H(+) + CMP + dGDP <=> cytidine + dGTP(3-) in the intracellular. dGTP:cytidine 5'-phosphotransferase (EC 2.7.1.48), encoded by CPR_1347 or CPR_1740.
- 2 H(+) + dTDP + CMP <=> cytidine + dTTP(3-) in the intracellular. dTTP:cytidine 5'-phosphotransferase (EC 2.7.1.48), encoded by CPR_1347 or CPR_1740.
- 2 H(+) + CMP + dCDP <=> cytidine + dCTP(3-) in the intracellular. dCTP:cytidine 5'-phosphotransferase (EC 2.7.1.48), encoded by CPR_1347 or CPR_1740.
- 2 H(+) + CMP + dUDP <=> cytidine + dUTP(3-) in the intracellular. dUTP:cytidine 5'-phosphotransferase (EC 2.7.1.48), encoded by CPR_1347 or CPR_1740.
- H(+) + H2O + cytidine <=> NH4(+) + uridine in the intracellular. Cytidine aminohydrolase (EC 3.5.4.5), encoded by CPR_1988 or MetaCyc_GI76_40_MONOMER or MetaCyc_GI76_1150_MONOMER or MetaCyc_GI76_1999_MONOMER.
- 2 H(+) + CTP(3-) + ADP + phosphate <=> UTP (3-) + NH4(+) + ATP in the intracellular. UTP:ammonia ligase (ADP-forming) (EC 6.3.4.2), encoded by CPR_2182.
- H(+) + H2O + cytosine <=> NH4(+) + uracil in the intracellular. Cytosine aminohydrolase (EC 3.5.4.1), encoded by CPR_0737 or MetaCyc_GI76_757_MONOMER.
- H(+) + H2O + dCMP(2-) <=> NH4(+) + dUMP in the intracellular. dCMP aminohydrolase (EC 3.5.4.12, 3.5.4.14), encoded by CPR_1134 or MetaCyc_GI76_40_MONOMER or MetaCyc_GI76_1150_MONOMER.
- H(+) + (6R)-5,10-methylenetetrahydrofolate + dUMP + NADPH <=> dTMP + NADP(+) + (6S)-5,6,7,8-tetrahydrofolate in the intracellular. 5,10-methylenetetrahydrofolate,NADPH:dUMP C-methyltransferase (EC 2.1.1.148), encoded by CPR_2421 or MetaCyc_GI76_2434_MONOMER.
- H(+) + dTMP + ADP <=> ATP + thymidine in the intracellular. ATP:thymidine 5'-phosphotransferase (EC 2.7.1.21), encoded by CPR_2178 or MetaCyc_GI76_2190_MONOMER.
- thymidine + phosphate <=> thymine + 2-deoxy-alpha-D-ribose 1-phosphate(2-) in the intracellular. thymidine:phosphate deoxy-alpha-D-ribosyltransferase (EC 2.4.2.2, 2.4.2.4), encoded by MetaCyc_GI76_1787_MONOMER.
- 2'-deoxyuridine + phosphate <=> uracil + 2-deoxy-alpha-D-ribose 1-phosphate(2-) in the intracellular. deoxyuridine:orthophosphate 2-deoxy-D-ribosyltransferase (EC 2.4.2.1, 2.4.2.2, 2.4.2.23, 2.4.2.4), encoded by CPR_1391 or CPR_2504 or MetaCyc_GI76_1787_MONOMER.
- uridine + phosphate <=> uracil + alpha-D-ribose 1-phosphate(2-) in the intracellular. Uridine:phosphate alpha-D-ribosyltransferase (EC 2.4.2.2, 2.4.2.3), encoded by CPR_0370 or MetaCyc_GI76_389_MONOMER or MetaCyc_GI76_1787_MONOMER.
- cytidine + phosphate <=> alpha-D-ribose 1-phosphate(2-) + cytosine in the intracellular. Cytidine:orthophosphate alpha-D-ribosyltransferase (EC 2.4.2.2), encoded by CPR_1776.
- H2O + cytidine <=> beta-D-ribose + cytosine in the intracellular. Cytidine ribohydrolase (EC 3.2.2.1, 3.2.2.3, 3.2.2.8), encoded by CPR_1776.
- H2O + pseudouridine 5'-phosphate(2-) <=> uracil + D-ribose 5-phosphate in the intracellular. uracil hydro-lyase (adding D-ribose 5-phosphate;pseudouridine-5'-phosphate-forming) (EC 3.2.-.-, 4.2.1.70), encoded by MetaCyc_GI76_1240_MONOMER or MetaCyc_GI76_2100_MONOMER.
- H(+) + H2O + 5-methylcytosine <=> NH4(+) + thymine in the intracellular. 5-Methylcytosine aminohydrolase (EC 3.5.4.1), encoded by CPR_0737.
- H(+) + H2O + 2'-deoxycytidine <=> NH4(+) + 2'-deoxyuridine in the intracellular. Deoxycytidine aminohydrolase (EC 3.5.4.14, 3.5.4.5), encoded by CPR_1988.
- H(+) + dUMP + ADP <=> ATP + 2'-deoxyuridine in the intracellular. ATP:deoxyuridine 5'-phosphotransferase (EC 2.7.1.21, 2.7.1.76), encoded by CPR_2178 or MetaCyc_GI76_2190_MONOMER.
- H(+) + H2O + dCTP(3-) <=> NH4(+) + dUTP(3-) in the intracellular. dCTP aminohydrolase (EC 3.5.4.13, 3.5.4.14), no gene assigned.
- 2 H(+) + dUDP + UMP(2-) <=> uridine + dUTP(3-) in the intracellular. dUTP:uridine 5'-phosphotransferase (EC 2.7.1.48), encoded by CPR_1347 or CPR_1740.
- thioredoxin disulfide + H2O + dUTP(3-) <=> UTP (3-) + thioredoxin in the intracellular. 2'-Deoxyuridine 5'-triphosphate:oxydized-thioredoxin 2'-oxidoreductase (EC 1.17.4.2), encoded by CPR_2516.
- thioredoxin + UDP <=> thioredoxin disulfide + H2O + dUDP in the intracellular. 2'-Deoxyuridine 5'-diphosphate:oxidized-thioredoxin 2'-oxidoreductase (EC 1.17.4.1), encoded by CPR_2355 or CPR_2356 or MetaCyc_GI76_2369_MONOMER or MetaCyc_GI76_2370_MONOMER.
- H(+) + ATP + dUDP <=> dUTP(3-) + ADP in the intracellular. ATP:dUDP phosphotransferase (EC 2.7.4.6), encoded by CPR_1939 or MetaCyc_GI76_1950_MONOMER.
- H2O + dUTP(3-) <=> H(+) + diphosphate(3-) + dUMP in the intracellular. dUTP nucleotidohydrolase (EC 3.6.1.19, 3.6.1.23), encoded by CPR_0667 or CPR_1450 or CPR_2239 or MetaCyc_GI76_687_MONOMER or MetaCyc_GI76_1463_MONOMER.
- (6R)-5,10-methylenetetrahydrofolate + dUMP <=> dTMP + dihydrofolate(2-) in the intracellular. 5,10-Methylenetetrahydrofolate:dUMP C-methyltransferase (EC 2.1.1.45), no gene assigned.
- dTDP + ADP <=> dTMP + ATP in the intracellular. ATP:dTMP phosphotransferase (EC 2.7.4.12, 2.7.4.9), no gene assigned.
- diphosphate(3-) + A 3'-phosphopolynucleotide <=> UTP (3-) + A 3'-phosphopolynucleotide in the intracellular. UTP:RNA uridylyltransferase (EC 2.7.7.48, 2.7.7.52, 2.7.7.6), encoded by CPR_1718 or CPR_2370 or CPR_2407 or CPR_2408.
- UDP + A 3'-phosphopolynucleotide <=> A 3'-phosphopolynucleotide + phosphate in the intracellular. polyribonucleotide:phosphate uridylyltransferase (EC 2.7.7.8), encoded by CPR_1652.
- A 3'-phosphopolynucleotide + CTP(3-) <=> diphosphate(3-) + A 3'-phosphopolynucleotide in the intracellular. CTP:RNA cytidylyltransferase (DNA-directed) (EC 2.7.7.48, 2.7.7.6), encoded by CPR_1718 or CPR_2370 or CPR_2407 or CPR_2408.
- CDP + A 3'-phosphopolynucleotide <=> A 3'-phosphopolynucleotide + phosphate in the intracellular. polyribonucleotide:phosphate cytidylyltransferase (EC 2.7.7.8), encoded by CPR_1652.
- diphosphate(3-) + DNA <=> dCTP(3-) + DNA in the intracellular. Deoxycytidine triphosphate:DNA deoxynucleotidyltransferase (DNA-directed) (EC 2.7.7.7), encoded by CPR_0002 or CPR_0055 or CPR_0339 or CPR_0340 or CPR_1394 or CPR_1638 or CPR_1663 or CPR_1962 or CPR_2015 or CPR_2444.
- 2 H(+) + dCDP + UMP(2-) <=> uridine + dCTP(3-) in the intracellular. dCTP:uridine 5'-phosphotransferase (EC 2.7.1.48), encoded by CPR_1347 or CPR_1740.
- thioredoxin + CTP(3-) <=> thioredoxin disulfide + H2O + dCTP(3-) in the intracellular. 2'-Deoxyuridine 5'-triphosphate:oxydized-thioredoxin 2'-oxidoreductase (EC 1.17.4.2), encoded by CPR_2516.
- H(+) + ATP + dCDP <=> dCTP(3-) + ADP in the intracellular. ATP:dCDP phosphotransferase (EC 2.7.4.6), encoded by CPR_1939 or MetaCyc_GI76_1950_MONOMER.
- H(+) + thioredoxin disulfide + NADPH <=> thioredoxin + NADP(+) in the intracellular. NADPH:oxidized-thioredoxin oxidoreductase (EC 1.6.4.5, 1.8.1.9), encoded by CPR_2349 or CPR_2436 or MetaCyc_GI76_2363_MONOMER or MetaCyc_GI76_2449_MONOMER.
- thioredoxin + CDP <=> thioredoxin disulfide + H2O + dCDP in the intracellular. 2'-Deoxycytidine diphosphate:oxidized-thioredoxin 2'-oxidoreductase (EC 1.17.4.1), encoded by CPR_2355 or CPR_2356.
- dCDP + ADP <=> dCMP(2-) + ATP in the intracellular. ATP:dCMP phosphotransferase (EC 2.7.4.14, 2.7.4.25, 2.7.4.-), encoded by CPR_1151 or MetaCyc_GI76_1167_MONOMER.
- H2O + dCDP <=> H(+) + dCMP(2-) + phosphate in the intracellular. dCDP nucleotidohydrolase (EC 3.6.1.12, 3.6.1.15, 3.6.1.19, 3.6.1.6, 3.6.1.9), encoded by CPR_1151.
- H(+) + dADP + UMP(2-) <=> dATP + uridine in the intracellular. dATP:uridine 5'-phosphotransferase (EC 2.7.1.48), encoded by CPR_1347 or CPR_1740.
- 2 H(+) + dGDP + UMP(2-) <=> uridine + dGTP(3-) in the intracellular. dGTP:uridine 5'-phosphotransferase (EC 2.7.1.48), encoded by CPR_1347 or CPR_1740.
- 2 H(+) + dTDP + UMP(2-) <=> uridine + dTTP(3-) in the intracellular. dTTP:uridine 5'-phosphotransferase (EC 2.7.1.48), encoded by CPR_1347 or CPR_1740.
- diphosphate(3-) + DNA <=> dTTP(3-) + DNA in the intracellular. deoxythymidine triphosphate:DNA deoxynucleotidyltransferase (DNA-directed) (EC 2.7.7.7), encoded by CPR_0002 or CPR_0055 or CPR_0339 or CPR_0340 or CPR_1394 or CPR_1638 or CPR_1663 or CPR_1962 or CPR_2015 or CPR_2444.
- H(+) + dTDP + ATP <=> dTTP(3-) + ADP in the intracellular. ATP:dTDP phosphotransferase (EC 2.7.4.6), encoded by CPR_1939.
- H(+) + diphosphate(3-) + UMP(2-) <=> UTP (3-) + H2O in the intracellular. Uridine triphosphate pyrophosphohydrolase (EC 3.1.3.31, 3.1.4.1, 3.6.1.19, 3.6.1.23, 3.6.1.8, 3.6.1.9), encoded by CPR_2239.
- H(+) + UDP + ATP <=> UTP (3-) + ADP in the intracellular. ATP:UDP phosphotransferase (EC 2.7.4.6), encoded by CPR_1939 or MetaCyc_GI76_1950_MONOMER.
- 2 H(+) + CTP(3-) + ADP + L-glutamate + phosphate <=> UTP (3-) + H2O + ATP + L-glutamine zwitterion in the intracellular. UTP:L-glutamine amido-ligase (ADP-forming) (EC 6.3.4.2), encoded by CPR_2182 or MetaCyc_GI76_2194_MONOMER.
- H2O + 2 ATP + L-glutamine zwitterion + bicarbonate <=> 2 H(+) + carbamoyl phosphate(2-) + 2 ADP + L-glutamate + phosphate in the intracellular. hydrogen-carbonate:L-glutamine amido-ligase (ADP-forming, carbamate-phosphorylating) (EC 6.3.5.5), encoded by CPR_2576 or CPR_2577 or MetaCyc_GI76_2593_MONOMER or MetaCyc_GI76_2594_MONOMER.
- H(+) + N-carbamoyl-L-aspartate(2-) + phosphate <=> carbamoyl phosphate(2-) + L-aspartate(1-) in the intracellular. carbamoyl-phosphate:L-aspartate carbamoyltransferase (EC 2.1.3.2), encoded by CPR_1201 or MetaCyc_GI76_1217_MONOMER.
- H(+) + H(+) + UDP + phosphate <=> UTP (3-) + H2O in the intracellular. UTP phosphohydrolase (EC 3.1.3.31, 3.1.3.8, 3.6.1.15, 3.6.1.28, 3.6.1.3, 3.6.1.39, 3.6.1.5, 3.6.1.6, 3.6.1.9, 3.6.3.44, 3.6.4.1, 3.6.4.12, 3.6.4.13, 3.6.4.2, 3.6.4.8, 3.6.4.9), no gene assigned.
- UDP + H2O <=> H(+) + UMP(2-) + phosphate in the intracellular. UDP phosphohydrolase (EC 3.1.3.31, 3.6.1.15, 3.6.1.22, 3.6.1.42, 3.6.1.5, 3.6.1.6, 3.6.1.9, 3.6.4.9), no gene assigned.
- orotate + succinate(2-) <=> (S)-dihydroorotate + fumarate(2-) in the intracellular. (S)-dihydroorotate:fumarate oxidoreductase (EC 1.3.98.1), encoded by CPR_1197.
- H2O + (S)-dihydroorotate <=> H(+) + N-carbamoyl-L-aspartate(2-) in the intracellular. (S)-dihydroorotate amidohydrolase (EC 3.5.2.3), encoded by CPR_1200 or MetaCyc_GI76_1216_MONOMER.
- orotate + a quinol <=> a quinone + (S)-dihydroorotate in the intracellular. (S)-dihydroorotate:quinone oxidoreductase (EC 1.3.5.2), encoded by CPR_1197.
- H(+) + NADH(2-) + orotate <=> (S)-dihydroorotate + NAD(+) in the intracellular. (S)-dihydroorotate:NAD+ oxidoreductase (EC 1.3.1.14, 1.3.3.2, 1.3.99.11), encoded by CPR_1197 or MetaCyc_GI76_1213_MONOMER.
- H(+) + pseudouridine 5'-phosphate(2-) + ADP <=> ATP + pseudouridine in the intracellular. ATP:pseudouridine 5'-phosphotransferase (EC 2.7.1.83), encoded by CPR_1461 or MetaCyc_GI76_1474_MONOMER.
- H(+) + CDP + ATP <=> CTP(3-) + ADP in the intracellular. ATP:CDP phosphotransferase (EC 2.7.4.3, 2.7.4.6), encoded by CPR_1939 or MetaCyc_GI76_1950_MONOMER.
- H2O + CTP(3-) <=> H(+) + CDP + phosphate in the intracellular. CTP phosphohydrolase (EC 3.1.3.2, 3.1.3.8, 3.1.4.16, 3.1.4.37, 3.6.1.15, 3.6.1.28, 3.6.1.3, 3.6.1.5, 3.6.1.6, 3.6.1.9, 3.6.3.44, 3.6.4.1, 3.6.4.12, 3.6.4.13, 3.6.4.2, 3.6.4.8, 3.6.4.9), no gene assigned.
- CDP + ADP <=> ATP + CMP in the intracellular. ATP:CMP phosphotransferase (EC 2.7.4.14, 2.7.4.25, 2.7.4.3), encoded by CPR_1151 or MetaCyc_GI76_1167_MONOMER.
- H2O + CDP <=> H(+) + CMP + phosphate in the intracellular. CDP phosphohydrolase (EC 3.1.3.2, 3.1.3.31, 3.1.4.16, 3.1.4.37, 3.6.1.15, 3.6.1.5, 3.6.1.6, 3.6.1.9, 3.6.4.9), no gene assigned.